mitocore_updated_15_04 (prashantbajpai/metabolic-model-of-mitochondria): Fatty acid oxidation (part 2 of 2)
Organism: Homo sapiens
324 reactions and 7 genes.
The model file names no subsystems; reactions are grouped by the subsystem or pathway that their identifiers have in BiGG, VMH, KEGG or MetaCyc, so a group may be only a fragment of its pathway.

162. Palmitoyl Coenzyme A Hydrolase (HMR_0390)
   All-cis-10,13,16,19-docosatetraenoyl-CoA + H2O => 10Z,13Z,16Z,19Z-Docosatetraenoic Acid + CoA + H  (cytosol)

163. Palmitoyl Coenzyme A Hydrolase (HMR_0358)
   Eicosatetranoyl coenzyme A + H2O => CoA + Eicosatetranoic acid + H  (cytosol)

164. RE3120 (RE3120C)
   H + Malonyl-CoA + Timnodonyl coenzyme A => 3-oxo-docosa-7,10,13,16,19-all-cis-pentaenoyl-CoA + CO2 + CoA  (cytosol)

165. RE3121 (RE3121C)
   3-oxo-docosa-7,10,13,16,19-all-cis-pentaenoyl-CoA + H + NADPH <=> 3(S)-hydroxy-docosa-7,10,13,16,19-all-cis-pentaenoyl-CoA + NADP  (cytosol)

166. RE3122 (RE3122C)
   3(S)-hydroxy-docosa-7,10,13,16,19-all-cis-pentaenoyl-CoA <=> 2-trans-7,10,13,16,19-all-cis-docosahexaenoyl-CoA + H2O  (cytosol)

167. RE3119 (RE3119C)
   2-trans-7,10,13,16,19-all-cis-docosahexaenoyl-CoA + H + NADPH <=> Clupanodonyl CoA + NADP  (cytosol)

168. Palmitoyl Coenzyme A Hydrolase (HMR_0366)
   Clupanodonyl CoA + H2O => Clupanodonic acid + CoA + H  (cytosol)

169. RE3151 (RE3151C)
   C20:4-CoA + H + Malonyl-CoA => 3-oxo-docosa-7,10,13,16-all-cis-tetraenoyl-CoA + CO2 + CoA  (cytosol)

170. RE3152 (RE3152C)
   3-oxo-docosa-7,10,13,16-all-cis-tetraenoyl-CoA + H + NADPH <=> 3(S)-hydroxy-docosa-7,10,13,16-all-cis-tetraenoyl-CoA + NADP  (cytosol)

171. RE3153 (RE3153C)
   3(S)-hydroxy-docosa-7,10,13,16-all-cis-tetraenoyl-CoA <=> 2E,7Z,10Z,13Z,16Z-docosapentaenoyl-CoA + H2O  (cytosol)

172. RE3161 (RE3161C)
   H + Linoleic coenzyme A + Malonyl-CoA => 3-oxoeicosa-cis,cis-11,14-dienoyl-CoA + CO2 + CoA  (cytosol)

173. RE3162 (RE3162C)
   3-oxoeicosa-cis,cis-11,14-dienoyl-CoA + H + NADPH <=> (3S)-hydroxy-eicosa-cis,cis-11,14-dienoyl-CoA + NADP  (cytosol)

174. RE3163 (RE3163C)
   (3S)-hydroxy-eicosa-cis,cis-11,14-dienoyl-CoA <=> Trans,cis,cis-2,11,14-eicosatrienoyl-CoA + H2O  (cytosol)

175. RE3164 (RE3164C)
   Trans,cis,cis-2,11,14-eicosatrienoyl-CoA + H + NADPH <=> Cis,cis-11,14-eicosadienoyl-CoA + NADP  (cytosol)

176. Palmitoyl Coenzyme A Hydrolase (HMR_0430)
   Cis,cis-11,14-eicosadienoyl-CoA + H2O => 11Z,14Z-Eicosadienoic Acid + CoA + H  (cytosol)

177. Acyl Coenzyme A Oxidase (RE3247M)
   25(S)-Trihydroxycoprostanoyl Coenzyme A + Oxygen => 3alpha,7alpha,12alpha-Trihydroxy-5beta-cholest-24-enoyl-CoA + Hydrogen peroxide  (mitochondrion)

178. Activation of Docosanoic Acid for Transport (DOCOSACT)
   ATP + CoA + Behenate, Docosanoate => AMP + Docosanoyl Coenzyme A + Diphosphate  (cytosol)

179. Fatty Acid Beta Oxidation (C14->C14Oh), Mitochondrial (FAOXC14C14OHm)
   FAD + H2O + Tetradecanoyl-CoA (n-C14:0CoA) => (S)-3-Hydroxytetradecanoyl-CoA + FADH2  (mitochondrion)

180. Fatty Acid Beta Oxidation (C18:2->C16:2), Mitochondrial (FAOXC182C162m)
   CoA + FAD + H2O + Linoleic coenzyme A + NAD => Acetyl-CoA + FADH2 + H + 7,10-Hexadecadienoyl Coenzyme A + NADH  (mitochondrion)

181. Fatty Acid Beta Oxidation (C16:2->C14:2), Mitochondrial (FAOXC162C142m)
   CoA + FAD + H2O + 7,10-Hexadecadienoyl Coenzyme A + NAD => Acetyl-CoA + FADH2 + H + NADH + 5,8-Tetradecadienoyl Coenzyme A  (mitochondrion)

182. Fatty Acid Beta Oxidation (C18:3->C16:3), Mitochondrial (FAOXC183C163m)
   CoA + FAD + H2O + Alpha-Linolenoyl-CoA + NAD => Acetyl-CoA + FADH2 + H + 7,10,13-Hexadecatrienoyl Coenzyme A + NADH  (mitochondrion)

183. Fatty Acid Beta Oxidation (C16:3->C14:3), Mitochondrial (FAOXC163C143m)
   CoA + FAD + H2O + 7,10,13-Hexadecatrienoyl Coenzyme A + NAD => 5,8,11-Tetradecatrienoyl Coenzyme A + Acetyl-CoA + FADH2 + H + NADH  (mitochondrion)

184. Fatty Acid Beta Oxidation (C22:5->C22:6), Mitochondrial (FAOXC225C226m)
   Docosa-4,7,10,13,16-pentaenoyl coenzyme A + FAD => 2,4,7,10,13,16-Docosahexenoyl Coenzyme A + FADH2  (mitochondrion)

185. Fatty Acid Beta Oxidation (C22:6->C22:5), Mitochondrial (FAOXC226C225m)
   2,4,7,10,13,16-Docosahexenoyl Coenzyme A + H + NADPH => 3,7,10,13,16-Docosapentenoyl Coenzyme A + NADP  (mitochondrion)

186. Isomerization (C22:5), Mitochondrial (FAOXC225m)
   3,7,10,13,16-Docosapentenoyl Coenzyme A => 2,7,10,13,16-Docosapentenoyl Coenzyme A  (mitochondrion)

187. Fatty Acid Beta Oxidation (C22:5->C20:4), Mitochondrial (FAOXC225C204m)
   2,7,10,13,16-Docosapentenoyl Coenzyme A + CoA + H2O + NAD => Acetyl-CoA + 5,8,11,14-Eicosatetraenoyl Coenzyme A + H + NADH  (mitochondrion)

188. Fatty Acid Beta Oxidation (C20:4->C18:4), Mitochondrial (FAOXC204C184m)
   CoA + 5,8,11,14-Eicosatetraenoyl Coenzyme A + FAD + H2O + NAD => 3,6,9,12-Octadecatetraenoyl Coenzyme A + Acetyl-CoA + FADH2 + H + NADH  (mitochondrion)

189. Isomerization of (C18:4), Mitochondrial (FAOXC184m)
   3,6,9,12-Octadecatetraenoyl Coenzyme A => 2,6,9,12-Octadecatetraenoyl Coenzyme A  (mitochondrion)

190. Fatty Acid Beta Oxidation (C18:4->C16:3), Mitochondrial (FAOXC184C163m)
   2,6,9,12-Octadecatetraenoyl Coenzyme A + CoA + H2O + NAD => 4,7,10-Hexadecatrienoyl Coenzyme A + Acetyl-CoA + H + NADH  (mitochondrion)

191. Fatty Acid Beta Oxidation (C22:6->C22:7), Mitochondrial (FAOXC226C227m)
   Cervonyl coenzyme A + FAD => 2,4,7,10,13,16,19-Docosaheptenoyl Coenzyme A + FADH2  (mitochondrion)

192. Fatty Acid Beta Oxidation (C22:7->C22:6), Mitochondrial (FAOXC227C226m)
   2,4,7,10,13,16,19-Docosaheptenoyl Coenzyme A + H + NADPH => 3,7,10,13,16,19-Docosahexenoyl Coenzyme A + NADP  (mitochondrion)

193. Isomerization (C22:6), Mitochondrial (FAOXC226m)
   3,7,10,13,16,19-Docosahexenoyl Coenzyme A => 2,7,10,13,16,19-Docosahexenoyl Coenzyme A  (mitochondrion)

194. Fatty Acid Beta Oxidation (C22:6->C20:5), Mitochondrial (FAOXC226C205m)
   2,7,10,13,16,19-Docosahexenoyl Coenzyme A + CoA + H2O + NAD => 5,8,11,14,17-Eicosapentenoyl Coenzyme A + Acetyl-CoA + H + NADH  (mitochondrion)

195. Fatty Acid Beta Oxidation (C20:5->C18:5), Mitochondrial (FAOXC205C185m)
   5,8,11,14,17-Eicosapentenoyl Coenzyme A + CoA + FAD + H2O + NAD => 3,6,9,12,15-Octadecapentenoyl Coenzyme A + Acetyl-CoA + FADH2 + H + NADH  (mitochondrion)

196. Isomerization (C18:5), Mitochondrial (FAOXC185m)
   3,6,9,12,15-Octadecapentenoyl Coenzyme A => 2,6,9,12,15-Octadecapentenoyl Coenzyme A  (mitochondrion)

197. Fatty Acid Beta Oxidation (C18:5->C16:4), Mitochondrial (FAOXC185C164m)
   2,6,9,12,15-Octadecapentenoyl Coenzyme A + CoA + H2O + NAD => 4,7,10,13-Hexadecatetraenoyl Coenzyme A + Acetyl-CoA + H + NADH  (mitochondrion)

198. Fatty Acid Beta Oxidation Trans (C18:2->C16:2), Mitochondrial (FAOXTC182TC162m)
   CoA + FAD + H2O + Linoelaidyl coenzyme A + NAD => Acetyl-CoA + FADH2 + H + NADH + Trans7,10-Hexadecadienoyl Coenzyme A  (mitochondrion)

199. Fatty Acid Beta Oxidation Trans (C16:2->C14:2), Mitochondrial (FAOXTC162TC142m)
   CoA + FAD + H2O + NAD + Trans7,10-Hexadecadienoyl Coenzyme A => Acetyl-CoA + FADH2 + H + NADH + Trans5,8Tetradecadienoyl Coenzyme A  (mitochondrion)

200. Fatty Acid Beta Oxidation Trans (C14:2->C12:2), Mitochondrial (FAOXTC142TC122m)
   CoA + FAD + H2O + NAD + Trans5,8Tetradecadienoyl Coenzyme A => Acetyl-CoA + FADH2 + H + NADH + Trans3,6Dodecadienoyl Coenzyme A  (mitochondrion)

201. Isomerization Trans (C12:2), Mitochondrial (FAOXTC122m)
   Trans3,6Dodecadienoyl Coenzyme A => Trans2,6Dodecadienoyl Coenzyme A  (mitochondrion)

202. Fatty Acid Beta Oxidation Trans (C12:2->C10:1), Mitochondrial (FAOXTC122TC101m)
   CoA + H2O + NAD + Trans2,6Dodecadienoyl Coenzyme A => Acetyl-CoA + H + NADH + Trans4Decenoyl Coenzyme A  (mitochondrion)

203. Fatty Acid Beta Oxidation Trans (C10:1->C10:2), Mitochondrial (FAOXTC101TC102m)
   FAD + Trans4Decenoyl Coenzyme A => Cis2Trans4Decadienoyl Coenzyme A + FADH2  (mitochondrion)

204. Fatty Acid Beta Oxidation Trans (C10:2->C10:1), Mitochondrial (FAOXTC102C101m)
   Cis2Trans4Decadienoyl Coenzyme A + H + NADPH => 3-Decenoyl Coenzyme A + NADP  (mitochondrion)

205. Activation of Succinate (SUCCACT)
   ATP + CoA + Succinate => AMP + Diphosphate + Succinyl-CoA  (cytosol)

206. Hydrolysis of Fatty Acyl Coenzyme A (14:1) (TTDCEAc)
   H2O + Tetradecenoyl Coenzyme A (N-C14:1) => CoA + H + Tetradecenoate (n-C14:1)  (cytosol)

207. Formation of Hexanoic Acid (CAPROICc)
   H2O + Hexanoyl-CoA (n-C6:0CoA) => Caproic Acid + CoA + H  (cytosol)

208. Palmitoyl Coenzyme A Hydrolase (HMR_0193)
   Tridecanoyl Coenzyme A + H2O => Tridecanoic Acid + CoA + H  (cytosol)

209. Palmitoyl Coenzyme A Hydrolase (HMR_0201)
   9E-Tetradecenoyl Coenzyme A + H2O => CoA + H + Tetradecenoate (n-C14:1)  (cytosol)

210. Palmitoyl Coenzyme A Hydrolase (HMR_0206)
   Cis-Myrist-7-Enoyl Coenzyme A + H2O => 7Z-Tetradecenoic Acid + CoA + H  (cytosol)

211. Palmitoyl Coenzyme A Hydrolase (HMR_0210)
   5Z-Tetradecenoyl Coenzyme A + H2O => 5Z-Tetradecenoic Acid + CoA + H  (cytosol)

212. Palmitoyl Coenzyme A Hydrolase (HMR_0214)
   H2O + Pentadecanoyl Coenzyme A => CoA + H + Pentadecanoate C150 C15H29O2  (cytosol)

213. Palmitoyl Coenzyme A Hydrolase (HMR_0234)
   7Z-Hexadecenoyl Coenzyme A + H2O => 7Z-Hexadecenoic Acid + CoA + H  (cytosol)

214. Palmitoyl Coenzyme A Hydrolase (HMR_0238)
   H2O + Heptadecanoyl coa => CoA + H + Heptadecanoate C170 C17H33O2  (cytosol)

215. Palmitoyl Coenzyme A Hydrolase (HMR_0242)
   10Z-Heptadecenoyl Coenzyme A + H2O => 10Z-Heptadecenoic Acid + CoA + H  (cytosol)

216. Palmitoyl Coenzyme A Hydrolase (HMR_0246)
   9Z-Heptadecenoyl Coenzyme A + H2O => 9Z-Heptadecenoic Acid + CoA + H  (cytosol)

217. Palmitoyl Coenzyme A Hydrolase (HMR_0256)
   13Z-Octadecenoyl Coenzyme A + H2O => 13Z-Octadecenoic Acid + CoA + H  (cytosol)

218. Palmitoyl Coenzyme A Hydrolase (HMR_0268)
   9E-Octadecenoic Acid + H2O => CoA + Elaidic acid + H  (cytosol)

219. Palmitoyl Coenzyme A Hydrolase (HMR_0272)
   7Z-Octadecenoyl Coenzyme A + H2O => 7Z-Octadecenoic Acid + CoA + H  (cytosol)

220. Palmitoyl Coenzyme A Hydrolase (HMR_0276)
   H2O + Linoelaidyl coenzyme A => CoA + H + Linoelaidic acid (all trans C18:2)  (cytosol)

221. Palmitoyl Coenzyme A Hydrolase (HMR_0290)
   13Z-Eicosenoyl Coenzyme A + H2O => 13Z-Eicosenoic Acid + CoA + H  (cytosol)

222. Palmitoyl Coenzyme A Hydrolase (HMR_0298)
   9Z-Eicosenoyl Coenzyme A + H2O => 9Z-Eicosenoic Acid + CoA + H  (cytosol)

223. Palmitoyl Coenzyme A Hydrolase (HMR_0302)
   8Z,11Z-Eicosadienoyl Coenzyme A + H2O => 8Z,11Z-Eicosadienoic Acid + CoA + H  (cytosol)

224. Palmitoyl Coenzyme A Hydrolase (HMR_0306)
   5Z,8Z,11Z-Eicosatrienoyl Coenzyme A + H2O => 5Z,8Z,11Z-Eicosatrienoic Acid + CoA  (cytosol)

225. Palmitoyl Coenzyme A Hydrolase (HMR_0324)
   11Z-Docosenoyl Coenzyme A + H2O => 11Z-Docosenoic Acid + CoA + H  (cytosol)

226. Palmitoyl Coenzyme A Hydrolase (HMR_0328)
   Tricosanoyl Coenzyme A + H2O => Tricosanoic Acid + CoA + H  (cytosol)

227. Palmitoyl Coenzyme A Hydrolase (HMR_0346)
   17Z-Hexacosenoyl Coenzyme A + H2O => 17Z-Hexacosenoic Acid + CoA + H  (cytosol)

228. Palmitoyl Coenzyme A Hydrolase (HMR_0354)
   H2O + Stearidonyl coenzyme A => CoA + H + Stearidonic acid C18:4, n-3  (cytosol)

229. Long-Chain-Fatty-Acid---Coa Ligase (r1254)
   ATP + CoA + 8 H + Stearidonic acid C18:4, n-3 => AMP + Diphosphate + Stearoyl-CoA (n-C18:0CoA)  (cytosol)

230. Palmitoyl Coenzyme A Hydrolase (HMR_0362)
   H2O + Timnodonyl coenzyme A => CoA + H + Timnodonic acid C20:5, n-3  (cytosol)

231. Palmitoyl Coenzyme A Hydrolase (HMR_0370)
   H2O + Tetracosapentaenoyl coenzyme A, n-3 => CoA + H + Tetracosapentaenoic acid, n-3  (cytosol)

232. Palmitoyl Coenzyme A Hydrolase (HMR_0374)
   H2O + Tetracosahexaenoyl coenzyme A => CoA + H + Tetracosahexaenoic acid, n-3  (cytosol)

233. Palmitoyl Coenzyme A Hydrolase (HMR_0382)
   11Z,14Z,17Z-Eicosatrienoyl Coenzyme A + H2O => 11Z,14Z,17Z-Eicosatrienoic Acid + CoA + H  (cytosol)

234. Palmitoyl Coenzyme A Hydrolase (HMR_0386)
   13Z,16Z,19Z-Docosatrienoyl Coenzyme A + H2O => 13Z,16Z,19Z-Docosatrienoic Acid + CoA + H  (cytosol)

235. Palmitoyl Coenzyme A Hydrolase (HMR_0394)
   All-cis-12,15,18,21-tetracosatetraenoyl-CoA + H2O => 12Z,15Z,18Z,21Z-Tetracosatetraenoic Acid + CoA + H  (cytosol)

236. Palmitoyl Coenzyme A Hydrolase (HMR_0398)
   H2O + Linoleic coenzyme A => CoA + H + Linoleic acid (all cis C18:2) n-6  (cytosol)

237. Palmitoyl Coenzyme A Hydrolase (HMR_0402)
   H2O + Gamma-linolenoyl-CoA => CoA + H + Gamma-linolenic acid  (cytosol)

238. Palmitoyl Coenzyme A Hydrolase (HMR_0410)
   C20:4-CoA + H2O => Arachidonic acid + CoA + H  (cytosol)

239. Palmitoyl Coenzyme A Hydrolase (HMR_0414)
   Adrenyl coenzyme A + H2O => Adrenic acid + CoA + H  (cytosol)

240. Palmitoyl Coenzyme A Hydrolase (HMR_0418)
   H2O + Tetracosatetraenoyl coenzyme A => CoA + H + Tetracosatetraenoic acid n-6  (cytosol)

241. Palmitoyl Coenzyme A Hydrolase (HMR_0422)
   H2O + Tetracosapentaenoyl coenzyme A, n-6 => CoA + H + Tetracosapentaenoic acid, n-6  (cytosol)

242. Palmitoyl Coenzyme A Hydrolase (HMR_0426)
   Docosa-4,7,10,13,16-pentaenoyl coenzyme A + H2O => CoA + Docosa-4,7,10,13,16-pentaenoic acid (n-6) + H  (cytosol)

243. Palmitoyl Coenzyme A Hydrolase (HMR_0434)
   13Z,16Z-Docosadienoyl Coenzyme A + H2O => 13Z,16Z-Docosadienoic Acid + CoA + H  (cytosol)

244. Medium-Chain Acyl Coenzyme A Dehydrogenase (HMR_3107)
   Docosanoyl Coenzyme A + FAD => Trans-docos-2-enoyl-CoA + FADH2  (mitochondrion)

245. Enoyl Coenzyme A Hydratase (HMR_3108)
   Trans-docos-2-enoyl-CoA + H2O => 3-hydroxydocosanoyl-CoA (4-)  (mitochondrion)

246. 3-Hydroxyacyl Coenzyme A Dehydrogenase (HMR_3109)
   3-hydroxydocosanoyl-CoA (4-) + NAD => 3-oxodocosanoyl-CoA(4-) + H + NADH  (mitochondrion)

247. Acetyl Coenzyme A C-Acyltransferase (HMR_3110)
   3-oxodocosanoyl-CoA(4-) + CoA => Acetyl-CoA + Arachidyl coenzyme A  (mitochondrion)

248. Beta Oxidation of Long Chain Fatty Acid (FAOXC200180m)
   Arachidyl coenzyme A + CoA + FAD + H2O + NAD => Acetyl-CoA + FADH2 + H + NADH + Stearoyl-CoA (n-C18:0CoA)  (mitochondrion)

249. Beta Oxidation of Long Chain Fatty Acid (FAOXC180)
   CoA + FAD + H2O + NAD + Stearoyl-CoA (n-C18:0CoA) => Acetyl-CoA + FADH2 + H + NADH + Palmitoyl-CoA  (mitochondrion)

250. Beta Oxidation of Long Chain Fatty Acid (FAOXC160)
   7 CoA + 7 FAD + 7 H2O + 7 NAD + Palmitoyl-CoA => 8 Acetyl-CoA + 7 FADH2 + 7 H + 7 NADH  (mitochondrion)

251. Beta Oxidation of Long Chain Fatty Acid (FAOXC16080m)
   4 CoA + 4 FAD + 4 H2O + 4 NAD + Palmitoyl-CoA => 4 Acetyl-CoA + 4 FADH2 + 4 H + 4 NADH + Octanoyl-CoA  (mitochondrion)

252. Palmitoyl Coenzyme A:Oxygen 2-Oxidoreductase (r0310)
   Palmitoyl-CoA + Ubiquinone => Trans-Hexadec-2-enoyl-CoA + Ubiquinol  (mitochondrion)

253. Fatty Acid Beta Oxidation (C16->C16Oh), Mitochondrial (FAOXC16C16OHm)
   FAD + H2O + Palmitoyl-CoA => (S)-3-Hydroxyhexadecanoyl-CoA + FADH2  (mitochondrion)

254. Medium-Chain Acyl Coenzyme A Dehydrogenase (HMR_3115)
   FAD + Stearoyl-CoA (n-C18:0CoA) => FADH2 + Trans-Octadec-2-enoyl-CoA  (mitochondrion)

255. Beta Oxidation Fatty Acid (FAOXC1811601m)
   5 CoA + 4 FAD + 5 H2O + 5 NAD + Trans-Octadec-2-enoyl-CoA => 5 Acetyl-CoA + 4 FADH2 + 5 H + 5 NADH + Octanoyl-CoA  (mitochondrion)

256. Enoyl Coenzyme A Hydratase (HMR_3116)
   H2O + Trans-Octadec-2-enoyl-CoA => 3-hydroxyoctadecanoyl-CoA(4-)  (mitochondrion)

257. 3-Hydroxyacyl Coenzyme A Dehydrogenase (HMR_3117)
   3-hydroxyoctadecanoyl-CoA(4-) + NAD => 3-Oxooctadecanoyl-CoA + H + NADH  (mitochondrion)

258. Medium-Chain Acyl Coenzyme A Dehydrogenase (HMR_3111)
   Arachidyl coenzyme A + FAD => Trans-eicos-2-enoyl-CoA + FADH2  (mitochondrion)

259. Enoyl Coenzyme A Hydratase (HMR_3112)
   Trans-eicos-2-enoyl-CoA + H2O => 3-hydroxyeicosanoyl-CoA (4-)  (mitochondrion)

260. 3-Hydroxyacyl Coenzyme A Dehydrogenase (HMR_3113)
   3-hydroxyeicosanoyl-CoA (4-) + NAD => 3-oxoicosanoyl-CoA(4-) + H + NADH  (mitochondrion)

261. Acetyl Coenzyme A C-Acyltransferase (HMR_3114)
   3-oxoicosanoyl-CoA(4-) + CoA => Acetyl-CoA + Stearoyl-CoA (n-C18:0CoA)  (mitochondrion)

262. Medium-Chain Acyl Coenzyme A Dehydrogenase (HMR_3128)
   FAD + Tetradecanoyl-CoA (n-C14:0CoA) => (2E)-Tetradecenoyl Coenzyme A + FADH2  (mitochondrion)

263. Medium-Chain Acyl Coenzyme A Dehydrogenase (HMR_3170)
   Heneicosanoyl Coenzyme A + FAD => (2E)-Heneicosenoyl Coenzyme A + FADH2  (mitochondrion)

264. Enoyl Coenzyme A Hydratase (HMR_3171)
   (2E)-Heneicosenoyl Coenzyme A + H2O => 3-Hydroxyheneicosanoyl Coenzyme A  (mitochondrion)

265. 3-Hydroxyacyl Coenzyme A Dehydrogenase (HMR_3172)
   3-Hydroxyheneicosanoyl Coenzyme A + NAD => 3-Oxoheneicosanoyl Coenzyme A + H + NADH  (mitochondrion)

266. Acetyl Coenzyme A C-Acyltransferase (HMR_3173)
   3-Oxoheneicosanoyl Coenzyme A + CoA => Nonadecanoyl Coenzyme A + Acetyl-CoA  (mitochondrion)

267. Medium-Chain Acyl Coenzyme A Dehydrogenase (HMR_3174)
   Nonadecanoyl Coenzyme A + FAD => (2E)-Nonadecenoyl Coenzyme A + FADH2  (mitochondrion)

268. Enoyl Coenzyme A Hydratase (HMR_3175)
   (2E)-Nonadecenoyl Coenzyme A + H2O => 3-Hydroxynonadecanoyl Coenzyme A  (mitochondrion)

269. 3-Hydroxyacyl Coenzyme A Dehydrogenase (HMR_3176)
   3-Hydroxynonadecanoyl Coenzyme A + NAD => 3-Oxononadecanoyl Coenzyme A + H + NADH  (mitochondrion)

270. Acetyl Coenzyme A C-Acyltransferase (HMR_3177)
   3-Oxononadecanoyl Coenzyme A + CoA => Acetyl-CoA + Heptadecanoyl coa  (mitochondrion)

271. Medium-Chain Acyl Coenzyme A Dehydrogenase (HMR_3218)
   Cis-13-docosenoyl-CoA + FAD => Trans,cis-2,13-docosadienoyl-CoA + FADH2  (mitochondrion)

272. Enoyl Coenzyme A Hydratase (HMR_3219)
   Trans,cis-2,13-docosadienoyl-CoA + H2O => 3(S)-hydroxy-13cis-docosenoyl-CoA  (mitochondrion)

273. 3-Hydroxyacyl Coenzyme A Dehydrogenase (HMR_3220)
   3(S)-hydroxy-13cis-docosenoyl-CoA + NAD => 3-oxo-13cis-docosenoyl-CoA + H + NADH  (mitochondrion)

274. Acetyl Coenzyme A C-Acyltransferase (HMR_3221)
   3-oxo-13cis-docosenoyl-CoA + CoA => 11-cis-eicosenoyl-CoA + Acetyl-CoA  (mitochondrion)

275. Medium-Chain Acyl Coenzyme A Dehydrogenase (HMR_3222)
   11-cis-eicosenoyl-CoA + FAD => Trans,cis-2,11-eicosadienoyl-CoA + FADH2  (mitochondrion)

276. Enoyl Coenzyme A Hydratase (HMR_3223)
   Trans,cis-2,11-eicosadienoyl-CoA + H2O => 3(S)-hydroxy-11-cis-eicosenoyl-CoA  (mitochondrion)

277. 3-Hydroxyacyl Coenzyme A Dehydrogenase (HMR_3224)
   3(S)-hydroxy-11-cis-eicosenoyl-CoA + NAD => 3-oxo-11-cis-eicosenoyl-CoA + H + NADH  (mitochondrion)

278. Acetyl Coenzyme A C-Acyltransferase (HMR_3225)
   3-oxo-11-cis-eicosenoyl-CoA + CoA => Acetyl-CoA + Octadecenoyl-CoA (n-C18:1CoA)  (mitochondrion)

279. Beta Oxidation Fatty Acid (FAOXC1811603m)
   5 CoA + 4 FAD + 5 H2O + 5 NAD + Octadecenoyl-CoA (n-C18:1CoA) => 5 Acetyl-CoA + 4 FADH2 + 5 H + 5 NADH + Octanoyl-CoA  (mitochondrion)

280. Long-Chain-Acyl Coenzyme A Dehydrogenase (r1472)
   FAD + Octadecenoyl-CoA (n-C18:1CoA) => Trans,Cis-Octadeca-2,9-Dienoyl Coenzyme A + FADH2  (mitochondrion) Closed in the default model.

281. Long-Chain-Acyl Coenzyme A Dehydrogenase (r1474)
   Trans,Cis-Octadeca-2,9-Dienoyl Coenzyme A + H2O => (S)-3-Hydroxyoleyleoyl Coenzyme A  (mitochondrion) Closed in the default model.

282. Long-Chain-Acyl Coenzyme A Dehydrogenase (r1477)
   (S)-3-Hydroxyoleyleoyl Coenzyme A + NAD => 3-Oxooleoyl Coenzyme A + H + NADH  (mitochondrion) Closed in the default model.

283. Long-Chain-Acyl Coenzyme A Dehydrogenase (r1481)
   3-Oxooleoyl Coenzyme A + CoA => Acetyl-CoA + Hexadecenoyl-CoA (n-C16:1CoA)  (mitochondrion) Closed in the default model.

284. Acetyl Coenzyme A C-Acyltransferase (HMR_3229)
   3-Oxooleoyl Coenzyme A + CoA => 7Z-Hexadecenoyl Coenzyme A + Acetyl-CoA  (mitochondrion)

285. Medium-Chain Acyl Coenzyme A Dehydrogenase (HMR_3230)
   7Z-Hexadecenoyl Coenzyme A + FAD => Trans,Cis-Hexadeca-2,7-Dienoyl Coenzyme A + FADH2  (mitochondrion)

286. Enoyl Coenzyme A Hydratase (HMR_3231)
   Trans,Cis-Hexadeca-2,7-Dienoyl Coenzyme A + H2O => (S)-3-Hydroxy-7-Hexadecenoyl Coenzyme A  (mitochondrion)

287. 3-Hydroxyacyl Coenzyme A Dehydrogenase (HMR_3232)
   (S)-3-Hydroxy-7-Hexadecenoyl Coenzyme A + NAD => 3-Oxo-7-Hexadecenoyl Coenzyme A + H + NADH  (mitochondrion)

288. Acetyl Coenzyme A C-Acyltransferase (HMR_3233)
   3-Oxo-7-Hexadecenoyl Coenzyme A + CoA => 5Z-Tetradecenoyl Coenzyme A + Acetyl-CoA  (mitochondrion)

289. Medium-Chain Acyl Coenzyme A Dehydrogenase (HMR_3234)
   5Z-Tetradecenoyl Coenzyme A + FAD => Trans,Cis-Myristo-2,5-Dienoyl Coenzyme A + FADH2  (mitochondrion)

290. Enoyl Coenzyme A Hydratase (HMR_3235)
   Trans,Cis-Myristo-2,5-Dienoyl Coenzyme A + H2O => Cis-(3S)-Hydroxytetradec-5-Enoyl Coenzyme A  (mitochondrion)

291. 3-Hydroxyacyl Coenzyme A Dehydrogenase (HMR_3236)
   Cis-(3S)-Hydroxytetradec-5-Enoyl Coenzyme A + NAD => 3-Oxomyrist-5-Enoyl Coenzyme A + H + NADH  (mitochondrion)

292. Acetyl Coenzyme A C-Acyltransferase (HMR_3237)
   3-Oxomyrist-5-Enoyl Coenzyme A + CoA => Acetyl-CoA + 3-dodecenoyl CoA  (mitochondrion)

293. Medium-Chain Acyl Coenzyme A Dehydrogenase (HMR_3240)
   13Z-Eicosenoyl Coenzyme A + FAD => Trans,Cis-2,13-Eicosadienoyl Coenzyme A + FADH2  (mitochondrion)

294. Enoyl Coenzyme A Hydratase (HMR_3241)
   Trans,Cis-2,13-Eicosadienoyl Coenzyme A + H2O => 3(S)-Hydroxy-13-Cis-Eicosenoyl Coenzyme A  (mitochondrion)

295. 3-Hydroxyacyl Coenzyme A Dehydrogenase (HMR_3242)
   3(S)-Hydroxy-13-Cis-Eicosenoyl Coenzyme A + NAD => 3-Oxo-13-Cis-Eicosenoyl Coenzyme A + H + NADH  (mitochondrion)

296. Acetyl Coenzyme A C-Acyltransferase (HMR_3243)
   3-Oxo-13-Cis-Eicosenoyl Coenzyme A + CoA => Acetyl-CoA + Vaccenyl coenzyme A  (mitochondrion)

297. Medium-Chain Acyl Coenzyme A Dehydrogenase (HMR_3244)
   FAD + Vaccenyl coenzyme A => Trans,Cis-Octadeca-2,11-Dienoyl Coenzyme A + FADH2  (mitochondrion)

298. Enoyl Coenzyme A Hydratase (HMR_3245)
   Trans,Cis-Octadeca-2,11-Dienoyl Coenzyme A + H2O => (S)-3-Hydroxy-11-Cis-Octadecenoyl Coenzyme A  (mitochondrion)

299. 3-Hydroxyacyl Coenzyme A Dehydrogenase (HMR_3246)
   (S)-3-Hydroxy-11-Cis-Octadecenoyl Coenzyme A + NAD => 3-Oxo-11-Cis-Octadecenoyl Coenzyme A + H + NADH  (mitochondrion)

300. Acetyl Coenzyme A C-Acyltransferase (HMR_3247)
   3-Oxo-11-Cis-Octadecenoyl Coenzyme A + CoA => Acetyl-CoA + Hexadecenoyl-CoA (n-C16:1CoA)  (mitochondrion)

301. Enoyl Coenzyme A Hydratase (HMR_3398)
   9E-Tetradecenoyl Coenzyme A + 6 CoA + 5 FAD + 6 H2O + 6 NAD => 7 Acetyl-CoA + 5 FADH2 + 6 H + 6 NADH  (mitochondrion)

302. Enoyl Coenzyme A Hydratase (HMR_3406)
   13Z-Octadecenoyl Coenzyme A + 8 CoA + 7 FAD + 8 H2O + 8 NAD => 9 Acetyl-CoA + 7 FADH2 + 8 H + 8 NADH  (mitochondrion)

303. Enoyl Coenzyme A Hydratase (HMR_3407)
   9E-Octadecenoic Acid + 8 CoA + 7 FAD + 8 H2O + 8 NAD => 9 Acetyl-CoA + 7 FADH2 + 8 H + 8 NADH  (mitochondrion)

304. Enoyl Coenzyme A Hydratase (HMR_3408)
   7Z-Octadecenoyl Coenzyme A + 8 CoA + 7 FAD + 8 H2O + 8 NAD => 9 Acetyl-CoA + 7 FADH2 + 8 H + 8 NADH  (mitochondrion)

305. Enoyl Coenzyme A Hydratase (HMR_3409)
   8 CoA + 6 FAD + 8 H2O + Linoelaidyl coenzyme A + 8 NAD => 9 Acetyl-CoA + 6 FADH2 + 8 H + 8 NADH  (mitochondrion)

306. Enoyl Coenzyme A Hydratase (HMR_3411)
   9Z-Eicosenoyl Coenzyme A + 9 CoA + 8 FAD + 9 H2O + 9 NAD => 10 Acetyl-CoA + 8 FADH2 + 9 H + 9 NADH  (mitochondrion)

307. Enoyl Coenzyme A Hydratase (HMR_3413)
   8Z,11Z-Eicosadienoyl Coenzyme A + 9 CoA + 7 FAD + 9 H2O + 9 NAD => 10 Acetyl-CoA + 7 FADH2 + 9 H + 9 NADH  (mitochondrion)

308. Enoyl Coenzyme A Hydratase (HMR_3414)
   5Z,8Z,11Z-Eicosatrienoyl Coenzyme A + 9 CoA + 6 FAD + 9 H2O + 9 NAD => 10 Acetyl-CoA + 6 FADH2 + 9 H + 9 NADH  (mitochondrion)

309. Enoyl Coenzyme A Hydratase (HMR_3416)
   11Z-Docosenoyl Coenzyme A + 10 CoA + 9 FAD + 10 H2O + 10 NAD => 11 Acetyl-CoA + 9 FADH2 + 10 H + 10 NADH  (mitochondrion)

310. Enoyl Coenzyme A Hydratase (HMR_3421)
   Adrenyl coenzyme A + 10 CoA + 6 FAD + 10 H2O + 10 NAD => 11 Acetyl-CoA + 6 FADH2 + 10 H + 10 NADH  (mitochondrion)

311. Enoyl Coenzyme A Hydratase (HMR_3422)
   10 CoA + Docosa-4,7,10,13,16-pentaenoyl coenzyme A + 5 FAD + 10 H2O + 10 NAD => 11 Acetyl-CoA + 5 FADH2 + 10 H + 10 NADH  (mitochondrion)

312. Enoyl Coenzyme A Hydratase (HMR_3423)
   Cis,cis-11,14-eicosadienoyl-CoA + 9 CoA + 7 FAD + 9 H2O + 9 NAD => 10 Acetyl-CoA + 7 FADH2 + 9 H + 9 NADH  (mitochondrion)

313. Enoyl Coenzyme A Hydratase (HMR_3424)
   13Z,16Z-Docosadienoyl Coenzyme A + 10 CoA + 8 FAD + 10 H2O + 10 NAD => 11 Acetyl-CoA + 8 FADH2 + 10 H + 10 NADH  (mitochondrion)

314. Enoyl Coenzyme A Hydratase (HMR_3425)
   Cis,cis,cis-10,13,16-docosatrienoyl-CoA + 10 CoA + 7 FAD + 10 H2O + 10 NAD => 11 Acetyl-CoA + 7 FADH2 + 10 H + 10 NADH  (mitochondrion)

315. Enoyl Coenzyme A Hydratase (HMR_3426)
   8 CoA + 5 FAD + 8 H2O + Alpha-Linolenoyl-CoA + 8 NAD => 9 Acetyl-CoA + 5 FADH2 + 8 H + 8 NADH  (mitochondrion)

316. Enoyl Coenzyme A Hydratase (HMR_3427)
   9 CoA + Eicosatetranoyl coenzyme A + 5 FAD + 9 H2O + 9 NAD => 10 Acetyl-CoA + 5 FADH2 + 9 H + 9 NADH  (mitochondrion)

317. Enoyl Coenzyme A Hydratase (HMR_3429)
   Clupanodonyl CoA + 10 CoA + 5 FAD + 10 H2O + 10 NAD => 11 Acetyl-CoA + 5 FADH2 + 10 H + 10 NADH  (mitochondrion)

318. Enoyl Coenzyme A Hydratase (HMR_3431)
   11Z,14Z,17Z-Eicosatrienoyl Coenzyme A + 9 CoA + 6 FAD + 9 H2O + 9 NAD => 10 Acetyl-CoA + 6 FADH2 + 9 H + 9 NADH  (mitochondrion)

319. Enoyl Coenzyme A Hydratase (HMR_3432)
   13Z,16Z,19Z-Docosatrienoyl Coenzyme A + 10 CoA + 7 FAD + 10 H2O + 10 NAD => 11 Acetyl-CoA + 7 FADH2 + 10 H + 10 NADH  (mitochondrion)

320. Enoyl Coenzyme A Hydratase (HMR_3433)
   All-cis-10,13,16,19-docosatetraenoyl-CoA + 10 CoA + 6 FAD + 10 H2O + 10 NAD => 11 Acetyl-CoA + 6 FADH2 + 10 H + 10 NADH  (mitochondrion)

321. Electron Transfer Flavoprotein (ETF)
   Electron transfer flavoprotein oxidized + FADH2 => Electron transfer flavoprotein reduced + FAD  (mitochondrion)

322. Electron Transfer Flavoprotein-Ubiquinone Oxidoreductase (ETFQO)
   Electron transfer flavoprotein reduced + Ubiquinone => Electron transfer flavoprotein oxidized + Ubiquinol  (mitochondrion)

323. Fatty-Acid- Coenzyme A Ligase (FACOAL226)
   ATP + CoA + Cervonic acid, C22:6 n-3 <=> AMP + Cervonyl coenzyme A + Diphosphate  (cytosol)

324. Palmitoyl Coenzyme A Hydrolase (HMR_0378)
   Cervonyl coenzyme A + H2O => CoA + Cervonic acid, C22:6 n-3 + H  (cytosol)